Glycerolipid metabolism in Sphaerochaeta globosa (strain ATCC BAA-1886 / DSM 22777 / Buddy)
Subsystem of Path2Models BMID000000141639, a genome-scale metabolic model of Sphaerochaeta globosa (strain ATCC BAA-1886 / DSM 22777 / Buddy). It holds 6 reactions and 11 genes.
The model assigns no subsystems; reactions are grouped by the KEGG pathway of their KEGG reaction, so a group may be only a fragment of its pathway. Arrows are two-way because the pipeline did not curate directions.

- H(+) + 3-phospho-D-glycerate + ADP <=> D-glycerate + ATP in the intracellular. ATP:(R)-glycerate 3-phosphotransferase (EC 2.7.1.31), encoded by SpiBuddy_2174.
- H(+) + UDP + 3-D-Glucosyl-1,2-diacylglycerol <=> UDP-D-glucose(2-) + 1,2-diacyl-sn-glycerol in the intracellular. UDPglucose:1,2-diacylglycerol 3-D-glucosyltransferase (EC 2.4.1.157), encoded by SpiBuddy_0917 or SpiBuddy_0919.
- a 1,2-diacylglycerol-3-phosphate + CoA <=> 1-acyl-sn-glycerol 3-phosphate + acyl-CoA in the intracellular. acyl-CoA:1-acyl-sn-glycerol-3-phosphate 2-O-acyltransferase (EC 2.3.1.51), encoded by SpiBuddy_0840 or SpiBuddy_1479 or SpiBuddy_1697.
- H(+) + sn-glycerol 3-phosphate(2-) + ADP <=> ATP + alditol in the intracellular. ATP:glycerol 3-phosphotransferase (EC 2.7.1.30), encoded by SpiBuddy_2294.
- H2O + sn-glycerol 3-phosphate(2-) <=> alditol + phosphate in the intracellular. sn-glycerol-3-phosphate phosphohydrolase (EC 3.1.3.21), encoded by SpiBuddy_2294.
- 3-[alpha-D-galactosyl-(1->6)-beta-D-galactosyl]-1,2-diacyl-sn-glycerol + H2O <=> D-galactopyranose + 1,2-diacyl-3-beta-D-galactosyl-sn-glycerol in the intracellular. Digalactosyl-diacylglycerol galactohydrolase (EC 3.2.1.22), encoded by SpiBuddy_0436 or SpiBuddy_0585 or SpiBuddy_2632 or SpiBuddy_2734.